A KEGG organism pathway
Organism: Solanum verrucosum (Eukaryotes > Plants > Eudicots > Nightshade family)
Projected from a reference pathway through KEGG orthologs, so not all of it need apply to this organism.
Only part of this genome's gene assignments is listed here. (part 1 of 6)

[Reaction sequence 1 (genes listed for only part of it)]
(1) Palmitoyl-CoA <=> trans-Hexadec-2-enoyl-CoA. Palmitoyl-CoA + FAD <=> trans-Hexadec-2-enoyl-CoA + FADH2 (R01279, EC 1.3.3.6). Catalysed by acyl-CoA oxidase: 125829463, 125840009.
(2) trans-Hexadec-2-enoyl-CoA <=> (S)-3-Hydroxyhexadecanoyl-CoA. (S)-3-Hydroxyhexadecanoyl-CoA <=> trans-Hexadec-2-enoyl-CoA + H2O (R04738, EC 4.2.1.17). Catalysed by enoyl-CoA hydratase: 125829063.
(3) (S)-3-Hydroxyhexadecanoyl-CoA <=> 3-Oxopalmitoyl-CoA. Reaction R04737.
(4) 3-Oxopalmitoyl-CoA <=> Tetradecanoyl-CoA + Acetyl-CoA. Tetradecanoyl-CoA + Acetyl-CoA <=> CoA + 3-Oxopalmitoyl-CoA (R03991, EC 2.3.1.16). Catalysed by acetyl-CoA acyltransferase 1: 125808743.
(5) Tetradecanoyl-CoA <=> trans-Tetradec-2-enoyl-CoA. Tetradecanoyl-CoA + FAD <=> trans-Tetradec-2-enoyl-CoA + FADH2 (R03990, EC 1.3.3.6). Catalysed by acyl-CoA oxidase: 125829463, 125840009.
(6) trans-Tetradec-2-enoyl-CoA <=> (S)-3-Hydroxytetradecanoyl-CoA. (S)-3-Hydroxytetradecanoyl-CoA <=> trans-Tetradec-2-enoyl-CoA + H2O (R04740, EC 4.2.1.17). Catalysed by enoyl-CoA hydratase: 125829063.
(7) (S)-3-Hydroxytetradecanoyl-CoA <=> 3-Oxotetradecanoyl-CoA. Reaction R04739.
(8) 3-Oxotetradecanoyl-CoA <=> Lauroyl-CoA + Acetyl-CoA. Lauroyl-CoA + Acetyl-CoA <=> CoA + 3-Oxotetradecanoyl-CoA (R03858, EC 2.3.1.16). Catalysed by acetyl-CoA acyltransferase 1: 125808743.
(9) Lauroyl-CoA <=> 2-trans-Dodecenoyl-CoA. Lauroyl-CoA + FAD <=> 2-trans-Dodecenoyl-CoA + FADH2 (R03857, EC 1.3.3.6). Catalysed by acyl-CoA oxidase: 125829463, 125840009.
(10) 2-trans-Dodecenoyl-CoA <=> (S)-3-Hydroxydodecanoyl-CoA. (S)-3-Hydroxydodecanoyl-CoA <=> 2-trans-Dodecenoyl-CoA + H2O (R04170, EC 4.2.1.17). Catalysed by enoyl-CoA hydratase: 125829063.
(11) (S)-3-Hydroxydodecanoyl-CoA <=> 3-Oxododecanoyl-CoA. Reaction R04741.
(12) 3-Oxododecanoyl-CoA <=> Decanoyl-CoA + Acetyl-CoA. Decanoyl-CoA + Acetyl-CoA <=> CoA + 3-Oxododecanoyl-CoA (R04742, EC 2.3.1.16). Catalysed by acetyl-CoA acyltransferase 1: 125808743.
(13) Decanoyl-CoA <=> trans-Dec-2-enoyl-CoA. Decanoyl-CoA + FAD <=> trans-Dec-2-enoyl-CoA + FADH2 (R04754, EC 1.3.3.6). Catalysed by acyl-CoA oxidase: 125829463, 125840009.
(14) trans-Dec-2-enoyl-CoA <=> (S)-Hydroxydecanoyl-CoA. (S)-Hydroxydecanoyl-CoA <=> trans-Dec-2-enoyl-CoA + H2O (R04744, EC 4.2.1.17). Catalysed by enoyl-CoA hydratase: 125829063.
(15) (S)-Hydroxydecanoyl-CoA <=> 3-Oxodecanoyl-CoA. Reaction R04743.
(16) 3-Oxodecanoyl-CoA <=> Octanoyl-CoA + Acetyl-CoA. Octanoyl-CoA + Acetyl-CoA <=> CoA + 3-Oxodecanoyl-CoA (R03778, EC 2.3.1.16). Catalysed by acetyl-CoA acyltransferase 1: 125808743.
(17) Octanoyl-CoA <=> trans-Oct-2-enoyl-CoA. Octanoyl-CoA + FAD <=> trans-Oct-2-enoyl-CoA + FADH2 (R03777, EC 1.3.3.6). Catalysed by acyl-CoA oxidase: 125829463, 125840009.
(18) trans-Oct-2-enoyl-CoA <=> (S)-3-Hydroxyoctanoyl-CoA. (S)-3-Hydroxyoctanoyl-CoA <=> trans-Oct-2-enoyl-CoA + H2O (R04746, EC 4.2.1.17). Catalysed by enoyl-CoA hydratase: 125829063.
(19) (S)-3-Hydroxyoctanoyl-CoA <=> 3-Oxooctanoyl-CoA. Reaction R04745.
(20) 3-Oxooctanoyl-CoA <=> Hexanoyl-CoA + Acetyl-CoA. Hexanoyl-CoA + Acetyl-CoA <=> CoA + 3-Oxooctanoyl-CoA (R04747, EC 2.3.1.16). Catalysed by acetyl-CoA acyltransferase 1: 125808743.
(21) Hexanoyl-CoA <=> trans-Hex-2-enoyl-CoA. Hexanoyl-CoA + FAD <=> trans-Hex-2-enoyl-CoA + FADH2 (R04751, EC 1.3.3.6). Catalysed by acyl-CoA oxidase: 125829463, 125840009.
(22) trans-Hex-2-enoyl-CoA <=> (S)-Hydroxyhexanoyl-CoA. (S)-Hydroxyhexanoyl-CoA <=> trans-Hex-2-enoyl-CoA + H2O (R04749, EC 4.2.1.17). Catalysed by enoyl-CoA hydratase: 125829063.
(23) (S)-Hydroxyhexanoyl-CoA <=> 3-Oxohexanoyl-CoA. Reaction R04748.
(24) 3-Oxohexanoyl-CoA <=> Butanoyl-CoA + Acetyl-CoA. Acetyl-CoA + Butanoyl-CoA <=> CoA + 3-Oxohexanoyl-CoA (R01177, EC 2.3.1.16). Catalysed by acetyl-CoA acyltransferase 1: 125808743.
(25) Butanoyl-CoA <=> Crotonoyl-CoA. Butanoyl-CoA + FAD <=> FADH2 + Crotonoyl-CoA (R01175, EC 1.3.3.6). Catalysed by acyl-CoA oxidase: 125829463, 125840009.
(26) Crotonoyl-CoA <=> (S)-3-Hydroxybutanoyl-CoA. (S)-3-Hydroxybutanoyl-CoA <=> Crotonoyl-CoA + H2O (R03026, EC 4.2.1.17). Catalysed by enoyl-CoA hydratase: 125829063.
(27) (S)-3-Hydroxybutanoyl-CoA <=> Acetoacetyl-CoA. Reaction R01975.
(28) Acetoacetyl-CoA <=> Acetyl-CoA. 2 Acetyl-CoA <=> CoA + Acetoacetyl-CoA (R00238, EC 2.3.1.16). Catalysed by acetyl-CoA acyltransferase 1: 125808743.

[Reaction sequence 2 (genes listed for only part of it)]
(1) Dolichyl phosphate <=> N-Acetyl-D-glucosaminyldiphosphodolichol. Reaction R05969.
(2) N-Acetyl-D-glucosaminyldiphosphodolichol <=> N,N'-Chitobiosyldiphosphodolichol. UDP-N-acetyl-D-glucosamine + N-Acetyl-D-glucosaminyldiphosphodolichol <=> UDP + N,N'-Chitobiosyldiphosphodolichol (R05970, EC 2.4.1.141). Catalysed by beta-1,4-N-acetylglucosaminyltransferase: 125825949.
(3) N,N'-Chitobiosyldiphosphodolichol <=> (GlcNAc)2 (Man)1 (PP-Dol)1. GDP-D-mannose + N,N'-Chitobiosyldiphosphodolichol <=> GDP + G00003 (R05972, EC 2.4.1.142). Catalysed by beta-1,4-mannosyltransferase: 125834977.
(4) (GlcNAc)2 (Man)1 (PP-Dol)1 <=> (GlcNAc)2 (Man)2 (PP-Dol)1. GDP-D-mannose + G00003 <=> GDP + G00004 (R05973, EC 2.4.1.132). Catalysed by alpha-1,3/alpha-1,6-mannosyltransferase: 125807893.
(5) (GlcNAc)2 (Man)2 (PP-Dol)1 <=> (GlcNAc)2 (Man)3 (PP-Dol)1. GDP-D-mannose + G00004 <=> GDP + G00005 (R06238, EC 2.4.1.257). Catalysed by alpha-1,3/alpha-1,6-mannosyltransferase: 125807893.
(6) (GlcNAc)2 (Man)3 (PP-Dol)1 <=> (GlcNAc)2 (Man)4 (PP-Dol)1. G00005 + GDP-D-mannose <=> G10526 + GDP (R06127, EC 2.4.1.131). Catalysed by alpha-1,2-mannosyltransferase: 125827362.
(7) (GlcNAc)2 (Man)4 (PP-Dol)1 <=> (GlcNAc)2 (Man)5 (PP-Dol)1. G10526 + GDP-D-mannose <=> G00006 + GDP (R06128, EC 2.4.1.131). Catalysed by alpha-1,2-mannosyltransferase: 125827362.
(8) (GlcNAc)2 (Man)5 (PP-Dol)1 <=> (GlcNAc)2 (Man)6 (PP-Dol)1. Dolichyl phosphate D-mannose + G00006 <=> Dolichyl phosphate + G10595 (R06258, EC 2.4.1.258). Catalysed by alpha-1,3-mannosyltransferase: 125808291.
(9) (GlcNAc)2 (Man)6 (PP-Dol)1 <=> (GlcNAc)2 (Man)7 (PP-Dol)1. Dolichyl phosphate D-mannose + G10595 <=> Dolichyl phosphate + G10596 (R06259, EC 2.4.1.259). Catalysed by alpha-1,2-mannosyltransferase: 125840517.
(10) (GlcNAc)2 (Man)7 (PP-Dol)1 <=> (GlcNAc)2 (Man)8 (PP-Dol)1. Dolichyl phosphate D-mannose + G10596 <=> Dolichyl phosphate + G10597 (R06260, EC 2.4.1.260). Catalysed by alpha-1,6-mannosyltransferase: 125819658.
(11) (GlcNAc)2 (Man)8 (PP-Dol)1 <=> (GlcNAc)2 (Man)9 (PP-Dol)1. Dolichyl phosphate D-mannose + G10597 <=> Dolichyl phosphate + G00007 (R06261, EC 2.4.1.261). Catalysed by alpha-1,2-mannosyltransferase: 125840517.
(12) From the substrate of step 1: Dolichyl phosphate <=> Dolichyl beta-D-glucosyl phosphate. UDP-glucose + Dolichyl phosphate <=> UDP + Dolichyl beta-D-glucosyl phosphate (R01005, EC 2.4.1.117). Catalysed by dolichyl-phosphate beta-glucosyltransferase: 125819643.
(13) Dolichyl beta-D-glucosyl phosphate + (GlcNAc)2 (Man)9 (PP-Dol)1 <=> (Glc)1 (GlcNAc)2 (Man)9 (PP-Dol)1. Dolichyl D-glucosyl phosphate + G00007 <=> Dolichyl phosphate + G10598 (R06262, EC 2.4.1.267). Catalysed by alpha-1,3-glucosyltransferase: 125822495.
(14) (Glc)1 (GlcNAc)2 (Man)9 (PP-Dol)1 <=> (Glc)2 (GlcNAc)2 (Man)9 (PP-Dol)1. Dolichyl D-glucosyl phosphate + G10598 <=> Dolichyl phosphate + G10599 (R06263, EC 2.4.1.265). Catalysed by alpha-1,3-glucosyltransferase: 125820770.
(15) (Glc)2 (GlcNAc)2 (Man)9 (PP-Dol)1 <=> (Glc)3 (GlcNAc)2 (Man)9 (PP-Dol)1. Dolichyl D-glucosyl phosphate + G10599 <=> Dolichyl phosphate + G00008 (R06264, EC 2.4.1.256). Catalysed by alpha-1,2-glucosyltransferase: 125825479.

[Reaction sequence 3 (genes listed for only part of it)]
(1) Acetyl-[acyl-carrier protein] + Malonyl-[acyl-carrier protein] <=> Acetoacetyl-[acp]. Acetyl-[acyl-carrier protein] + Malonyl-[acyl-carrier protein] <=> Acetoacetyl-[acp] + CO2 + Acyl-carrier protein (R04355, EC 2.3.1.179). Catalysed by 3-oxoacyl-[acyl-carrier-protein] synthase II: 125836071.
(2) Acetoacetyl-[acp] <=> (3R)-3-Hydroxybutanoyl-[acyl-carrier protein]. Reaction R04533.
(3) (3R)-3-Hydroxybutanoyl-[acyl-carrier protein] <=> But-2-enoyl-[acyl-carrier protein]. Reaction R04428.
(4) But-2-enoyl-[acyl-carrier protein] <=> Butyryl-[acp]. Butyryl-[acp] + NADP+ <=> But-2-enoyl-[acyl-carrier protein] + NADPH + H+ (R04430, EC 1.3.1.-). Catalysed by mitochondrial enoyl-[acyl-carrier protein] reductase / trans-2-enoyl-CoA reductase: 125832006.
(5) Butyryl-[acp] + Malonyl-[acyl-carrier protein] <=> 3-Oxohexanoyl-[acp]. Butyryl-[acp] + Malonyl-[acyl-carrier protein] <=> 3-Oxohexanoyl-[acp] + CO2 + Acyl-carrier protein (R04952, EC 2.3.1.179). Catalysed by 3-oxoacyl-[acyl-carrier-protein] synthase II: 125836071.
(6) 3-Oxohexanoyl-[acp] <=> (3R)-3-Hydroxyhexanoyl-[acyl-carrier protein]. Reaction R04953.
(7) (3R)-3-Hydroxyhexanoyl-[acyl-carrier protein] <=> trans-Hex-2-enoyl-[acp]. Reaction R04954.
(8) trans-Hex-2-enoyl-[acp] <=> Hexanoyl-[acp]. Hexanoyl-[acp] + NADP+ <=> trans-Hex-2-enoyl-[acp] + NADPH + H+ (R04956, EC 1.3.1.-). Catalysed by mitochondrial enoyl-[acyl-carrier protein] reductase / trans-2-enoyl-CoA reductase: 125832006.
(9) Hexanoyl-[acp] + Malonyl-[acyl-carrier protein] <=> 3-Oxooctanoyl-[acp]. Hexanoyl-[acp] + Malonyl-[acyl-carrier protein] <=> 3-Oxooctanoyl-[acp] + CO2 + Acyl-carrier protein (R04957, EC 2.3.1.179). Catalysed by 3-oxoacyl-[acyl-carrier-protein] synthase II: 125836071.
(10) 3-Oxooctanoyl-[acp] <=> (3R)-3-Hydroxyoctanoyl-[acyl-carrier protein]. Reaction R04536.
(11) (3R)-3-Hydroxyoctanoyl-[acyl-carrier protein] <=> trans-Oct-2-enoyl-[acp]. Reaction R04537.
(12) trans-Oct-2-enoyl-[acp] <=> Octanoyl-[acp]. Octanoyl-[acp] + NADP+ <=> trans-Oct-2-enoyl-[acp] + NADPH + H+ (R04959, EC 1.3.1.-). Catalysed by mitochondrial enoyl-[acyl-carrier protein] reductase / trans-2-enoyl-CoA reductase: 125832006.
(13) Octanoyl-[acp] + Malonyl-[acyl-carrier protein] <=> 3-Oxodecanoyl-[acp]. Octanoyl-[acp] + Malonyl-[acyl-carrier protein] <=> 3-Oxodecanoyl-[acp] + CO2 + Acyl-carrier protein (R04960, EC 2.3.1.179). Catalysed by 3-oxoacyl-[acyl-carrier-protein] synthase II: 125836071.
(14) 3-Oxodecanoyl-[acp] <=> (3R)-3-Hydroxydecanoyl-[acyl-carrier protein]. Reaction R04534.
(15) (3R)-3-Hydroxydecanoyl-[acyl-carrier protein] <=> trans-Dec-2-enoyl-[acp]. Reaction R04535.
(16) trans-Dec-2-enoyl-[acp] <=> Decanoyl-[acp]. Decanoyl-[acp] + NADP+ <=> trans-Dec-2-enoyl-[acp] + NADPH + H+ (R04962, EC 1.3.1.-). Catalysed by mitochondrial enoyl-[acyl-carrier protein] reductase / trans-2-enoyl-CoA reductase: 125832006.
(17) Decanoyl-[acp] + Malonyl-[acyl-carrier protein] <=> 3-Oxododecanoyl-[acp]. Decanoyl-[acp] + Malonyl-[acyl-carrier protein] <=> 3-Oxododecanoyl-[acp] + CO2 + Acyl-carrier protein (R04963, EC 2.3.1.179). Catalysed by 3-oxoacyl-[acyl-carrier-protein] synthase II: 125836071.
(18) 3-Oxododecanoyl-[acp] <=> (3R)-3-Hydroxydodecanoyl-[acyl-carrier protein]. Reaction R04964.
(19) (3R)-3-Hydroxydodecanoyl-[acyl-carrier protein] <=> trans-Dodec-2-enoyl-[acp]. Reaction R04965.
(20) trans-Dodec-2-enoyl-[acp] <=> Dodecanoyl-[acyl-carrier protein]. Dodecanoyl-[acyl-carrier protein] + NADP+ <=> trans-Dodec-2-enoyl-[acp] + NADPH + H+ (R04725, EC 1.3.1.-). Catalysed by mitochondrial enoyl-[acyl-carrier protein] reductase / trans-2-enoyl-CoA reductase: 125832006.
(21) Dodecanoyl-[acyl-carrier protein] + Malonyl-[acyl-carrier protein] <=> 3-Oxotetradecanoyl-[acp]. Dodecanoyl-[acyl-carrier protein] + Malonyl-[acyl-carrier protein] <=> 3-Oxotetradecanoyl-[acp] + CO2 + Acyl-carrier protein (R04726, EC 2.3.1.179). Catalysed by 3-oxoacyl-[acyl-carrier-protein] synthase II: 125836071.
(22) 3-Oxotetradecanoyl-[acp] <=> (3R)-3-Hydroxytetradecanoyl-[acyl-carrier protein]. Reaction R04566.
(23) (3R)-3-Hydroxytetradecanoyl-[acyl-carrier protein] <=> trans-Tetradec-2-enoyl-[acp]. Reaction R04568.
(24) trans-Tetradec-2-enoyl-[acp] <=> Tetradecanoyl-[acp]. Tetradecanoyl-[acp] + NADP+ <=> trans-Tetradec-2-enoyl-[acp] + NADPH + H+ (R04967, EC 1.3.1.-). Catalysed by mitochondrial enoyl-[acyl-carrier protein] reductase / trans-2-enoyl-CoA reductase: 125832006.
(25) Tetradecanoyl-[acp] + Malonyl-[acyl-carrier protein] <=> 3-Oxohexadecanoyl-[acp]. Tetradecanoyl-[acp] + Malonyl-[acyl-carrier protein] <=> 3-Oxohexadecanoyl-[acp] + CO2 + Acyl-carrier protein (R04968, EC 2.3.1.179). Catalysed by 3-oxoacyl-[acyl-carrier-protein] synthase II: 125836071.
(26) 3-Oxohexadecanoyl-[acp] <=> (3R)-3-Hydroxypalmitoyl-[acyl-carrier protein]. Reaction R04543.
(27) (3R)-3-Hydroxypalmitoyl-[acyl-carrier protein] <=> trans-Hexadec-2-enoyl-[acp]. Reaction R04544.
(28) trans-Hexadec-2-enoyl-[acp] <=> Hexadecanoyl-[acp]. Hexadecanoyl-[acp] + NADP+ <=> trans-Hexadec-2-enoyl-[acp] + NADPH + H+ (R04970, EC 1.3.1.-). Catalysed by mitochondrial enoyl-[acyl-carrier protein] reductase / trans-2-enoyl-CoA reductase: 125832006.

[Reaction sequence 4 (genes listed for only part of it)]
(1) (9Z,12Z,15Z)-Octadecatrienoic acid <=> 13(S)-HPOT. (9Z,12Z,15Z)-Octadecatrienoic acid + Oxygen <=> 13(S)-HPOT (R07869, EC 1.13.11.12). Catalysed by lipoxygenase: 125818159, 125820610.
(2) 13(S)-HPOT <=> (9Z,15Z)-(13S)-12,13-Epoxyoctadeca-9,11,15-trienoic acid. 13(S)-HPOT <=> (9Z,15Z)-(13S)-12,13-Epoxyoctadeca-9,11,15-trienoic acid + H2O (R07863, EC 4.2.1.92). Catalysed by hydroperoxide dehydratase: 125817456, 125821620.
(3) (9Z,15Z)-(13S)-12,13-Epoxyoctadeca-9,11,15-trienoic acid <=> (9S,13S,15Z)-12-Oxophyto-10,15-dienoate. Reaction R03402.
(4) (9S,13S,15Z)-12-Oxophyto-10,15-dienoate <=> (9S,13S,15Z)-12-Oxo-10,11-dihydrophyto-15-enoate. Reaction R03401.
(5) (9S,13S,15Z)-12-Oxo-10,11-dihydrophyto-15-enoate <=> OPC8-CoA. Reaction R07887.
(6) OPC8-CoA <=> trans-2-Enoyl-OPC8-CoA. OPC8-CoA + FAD <=> trans-2-Enoyl-OPC8-CoA + FADH2 (R07888, EC 1.3.3.6). Catalysed by acyl-CoA oxidase: 125829463, 125840009.
(7) trans-2-Enoyl-OPC8-CoA => 3-Oxo-OPC8-CoA. Reaction R07889 or R07890.
(8) 3-Oxo-OPC8-CoA <=> OPC6-CoA. OPC6-CoA + Acetyl-CoA <=> CoA + 3-Oxo-OPC8-CoA (R07891, EC 2.3.1.16). Catalysed by acetyl-CoA acyltransferase 1: 125808743.
(9) OPC6-CoA <=> trans-2-Enoyl-OPC6-CoA. OPC6-CoA + FAD <=> trans-2-Enoyl-OPC6-CoA + FADH2 (R07892, EC 1.3.3.6). Catalysed by acyl-CoA oxidase: 125829463, 125840009.
(10) trans-2-Enoyl-OPC6-CoA => 3-Oxo-OPC6-CoA. Reaction R07893 or R07894.
(11) 3-Oxo-OPC6-CoA <=> OPC4-CoA. OPC4-CoA + Acetyl-CoA <=> CoA + 3-Oxo-OPC6-CoA (R07895, EC 2.3.1.16). Catalysed by acetyl-CoA acyltransferase 1: 125808743.
(12) OPC4-CoA <=> trans-2-Enoyl-OPC4-CoA. OPC4-CoA + FAD <=> trans-2-Enoyl-OPC4-CoA + FADH2 (R07896, EC 1.3.3.6). Catalysed by acyl-CoA oxidase: 125829463, 125840009.
(13) trans-2-Enoyl-OPC4-CoA => 3-Oxo-OPC4-CoA. Reaction R07897 or R07898.
(14) 3-Oxo-OPC4-CoA <=> (+)-7-Isojasmonic acid CoA. (+)-7-Isojasmonic acid CoA + Acetyl-CoA <=> CoA + 3-Oxo-OPC4-CoA (R07899, EC 2.3.1.16). Catalysed by acetyl-CoA acyltransferase 1: 125808743.
(15) (+)-7-Isojasmonic acid CoA <=> (+)-7-Isojasmonic acid. Reaction R07902.

[Reaction sequence 5 (genes listed for only part of it)]
(1) 5-Phospho-alpha-D-ribose 1-diphosphate <=> 1-(5-Phospho-D-ribosyl)-ATP. 1-(5-Phospho-D-ribosyl)-ATP + Diphosphate <=> ATP + 5-Phospho-alpha-D-ribose 1-diphosphate (R01071, EC 2.4.2.17). Catalysed by ATP phosphoribosyltransferase: 125815911.
(2) 1-(5-Phospho-D-ribosyl)-ATP <=> Phosphoribosyl-AMP. 1-(5-Phospho-D-ribosyl)-ATP + H2O <=> Phosphoribosyl-AMP + Diphosphate (R04035, EC 3.6.1.31). Catalysed by phosphoribosyl-AMP cyclohydrolase / phosphoribosyl-ATP pyrophosphohydrolase: 125828532.
(3) Phosphoribosyl-AMP <=> 5-(5-Phospho-D-ribosylaminoformimino)-1-(5-phosphoribosyl)-imidazole-4-carboxamide. Phosphoribosyl-AMP + H2O <=> 5-(5-Phospho-D-ribosylaminoformimino)-1-(5-phosphoribosyl)-imidazole-4-carboxamide (R04037, EC 3.5.4.19). Catalysed by phosphoribosyl-AMP cyclohydrolase / phosphoribosyl-ATP pyrophosphohydrolase: 125828532.
(4) 5-(5-Phospho-D-ribosylaminoformimino)-1-(5-phosphoribosyl)-imidazole-4-carboxamide <=> N-(5'-Phospho-D-1'-ribulosylformimino)-5-amino-1-(5''-phospho-D-ribosyl)-4-imidazolecarboxamide. Reaction R04640.
(5) N-(5'-Phospho-D-1'-ribulosylformimino)-5-amino-1-(5''-phospho-D-ribosyl)-4-imidazolecarboxamide <=> D-erythro-1-(Imidazol-4-yl)glycerol 3-phosphate. N-(5'-Phospho-D-1'-ribulosylformimino)-5-amino-1-(5''-phospho-D-ribosyl)-4-imidazolecarboxamide + L-Glutamine <=> D-erythro-1-(Imidazol-4-yl)glycerol 3-phosphate + 1-(5'-Phosphoribosyl)-5-amino-4-imidazolecarboxamide + L-Glutamate (R04558, EC 4.3.2.10). Catalysed by imidazole glycerol-phosphate synthase: 125840769.
(6) D-erythro-1-(Imidazol-4-yl)glycerol 3-phosphate <=> 3-(Imidazol-4-yl)-2-oxopropyl phosphate. Reaction R03457.
(7) 3-(Imidazol-4-yl)-2-oxopropyl phosphate <=> L-Histidinol phosphate. L-Histidinol phosphate + 2-Oxoglutarate <=> 3-(Imidazol-4-yl)-2-oxopropyl phosphate + L-Glutamate (R03243, EC 2.6.1.9). Catalysed by histidinol-phosphate aminotransferase: 125818667.
(8) L-Histidinol phosphate <=> L-Histidinol. L-Histidinol phosphate + H2O <=> L-Histidinol + Orthophosphate (R03013, EC 3.1.3.15). Catalysed by inositol-phosphate phosphatase / L-galactose 1-phosphate phosphatase / histidinol-phosphatase: 125816674.
(9) L-Histidinol <=> L-Histidinal. L-Histidinol + NAD+ <=> L-Histidinal + NADH + H+ (R03012, EC 1.1.1.23). Catalysed by histidinol dehydrogenase: 125836639.
(10) L-Histidinal <=> L-Histidine. L-Histidinal + H2O + NAD+ <=> L-Histidine + NADH + H+ (R01163, EC 1.1.1.23). Catalysed by histidinol dehydrogenase: 125836639.

[Reaction sequence 6 (genes listed for only part of it)]
(1) Chorismate <=> Isochorismate (R01717, EC 5.4.4.2). Catalysed by isochorismate synthase / 2-succinyl-5-enolpyruvyl-6-hydroxy-3-cyclohexene-1-carboxylate synthase / 2-succinyl-6-hydroxy-2,4-cyclohexadiene-1-carboxylate synthase / o-succinylbenzoate synthase: 125828089.
(2) Isochorismate <=> 2-Succinyl-5-enolpyruvyl-6-hydroxy-3-cyclohexene-1-carboxylate. Isochorismate + 2-Oxoglutarate <=> 2-Succinyl-5-enolpyruvyl-6-hydroxy-3-cyclohexene-1-carboxylate + CO2 (R08165, EC 2.2.1.9). Catalysed by isochorismate synthase / 2-succinyl-5-enolpyruvyl-6-hydroxy-3-cyclohexene-1-carboxylate synthase / 2-succinyl-6-hydroxy-2,4-cyclohexadiene-1-carboxylate synthase / o-succinylbenzoate synthase: 125828089.
(3) 2-Succinyl-5-enolpyruvyl-6-hydroxy-3-cyclohexene-1-carboxylate <=> (1R,6R)-6-Hydroxy-2-succinylcyclohexa-2,4-diene-1-carboxylate. 2-Succinyl-5-enolpyruvyl-6-hydroxy-3-cyclohexene-1-carboxylate <=> (1R,6R)-6-Hydroxy-2-succinylcyclohexa-2,4-diene-1-carboxylate + Pyruvate (R08166, EC 4.2.99.20). Catalysed by isochorismate synthase / 2-succinyl-5-enolpyruvyl-6-hydroxy-3-cyclohexene-1-carboxylate synthase / 2-succinyl-6-hydroxy-2,4-cyclohexadiene-1-carboxylate synthase / o-succinylbenzoate synthase: 125828089.
(4) (1R,6R)-6-Hydroxy-2-succinylcyclohexa-2,4-diene-1-carboxylate <=> 2-Succinylbenzoate. 2-Succinylbenzoate + H2O <=> (1R,6R)-6-Hydroxy-2-succinylcyclohexa-2,4-diene-1-carboxylate (R04031, EC 4.2.1.113). Catalysed by isochorismate synthase / 2-succinyl-5-enolpyruvyl-6-hydroxy-3-cyclohexene-1-carboxylate synthase / 2-succinyl-6-hydroxy-2,4-cyclohexadiene-1-carboxylate synthase / o-succinylbenzoate synthase: 125828089.
(5) 2-Succinylbenzoate <=> 2-Succinylbenzoyl-CoA. ATP + 2-Succinylbenzoate + CoA <=> AMP + Diphosphate + 2-Succinylbenzoyl-CoA (R04030, EC 6.2.1.26). Catalysed by o-succinylbenzoate---CoA ligase: 125836544.
(6) 2-Succinylbenzoyl-CoA <=> 1,4-Dihydroxy-2-naphthoyl-CoA. Reaction R07263.
(7) 1,4-Dihydroxy-2-naphthoyl-CoA <=> 1,4-Dihydroxy-2-naphthoate. Reaction R07262.
(8) 1,4-Dihydroxy-2-naphthoate <=> 2-Carboxy-1,4-naphthoquinone. Reaction R12254.
(9) 2-Carboxy-1,4-naphthoquinone + Phytyl diphosphate <=> 2-Phytyl-1,4-naphthoquinone. Phytyl diphosphate + 2-Carboxy-1,4-naphthoquinone <=> 2-Phytyl-1,4-naphthoquinone + Diphosphate + CO2 (R12255, EC 2.5.1.130). Catalysed by 2-carboxy-1,4-naphthoquinone phytyltransferase: 125816110.
(10) 2-Phytyl-1,4-naphthoquinone <=> Demethylphylloquinol. 2-Phytyl-1,4-naphthoquinone + NADPH + H+ <=> Demethylphylloquinol + NADP+ (R11061, EC 1.6.5.12). Catalysed by demethylphylloquinone reductase: 125810406.
(11) Demethylphylloquinol <=> Phylloquinol. Demethylphylloquinol + S-Adenosyl-L-methionine <=> Phylloquinol + S-Adenosyl-L-homocysteine (R04994, EC 2.1.1.329). Catalysed by demethylphylloquinol methyltransferase: 125823505.

[Reaction sequence 7 (genes listed for only part of it)]
(1) L-Leucine <=> 4-Methyl-2-oxopentanoate. L-Leucine + 2-Oxoglutarate <=> 4-Methyl-2-oxopentanoate + L-Glutamate (R01090, EC 2.6.1.42). Catalysed by branched-chain amino acid aminotransferase: 125822262.
(2) 4-Methyl-2-oxopentanoate + Enzyme N6-(lipoyl)lysine => [Dihydrolipoyllysine-residue (2-methylpropanoyl)transferase] S-(3-methylbutanoyl)dihydrolipoyllysine. 4-Methyl-2-oxopentanoate + Thiamin diphosphate <=> 3-Methyl-1-hydroxybutyl-ThPP + CO2 (R07601, EC 1.2.4.4). Catalysed by 2-oxoisovalerate dehydrogenase E1 component subunit alpha: 125838074. Then: 3-Methyl-1-hydroxybutyl-ThPP + Enzyme N6-(lipoyl)lysine <=> [Dihydrolipoyllysine-residue (2-methylpropanoyl)transferase] S-(3-methylbutanoyl)dihydrolipoyllysine + Thiamin diphosphate (R07602, EC 1.2.4.4). Catalysed by 2-oxoisovalerate dehydrogenase E1 component subunit alpha: 125838074.
(3) [Dihydrolipoyllysine-residue (2-methylpropanoyl)transferase] S-(3-methylbutanoyl)dihydrolipoyllysine <=> 3-Methylbutanoyl-CoA + Enzyme N6-(dihydrolipoyl)lysine. 3-Methylbutanoyl-CoA + Enzyme N6-(dihydrolipoyl)lysine <=> CoA + [Dihydrolipoyllysine-residue (2-methylpropanoyl)transferase] S-(3-methylbutanoyl)dihydrolipoyllysine (R04097, EC 2.3.1.168). Catalysed by 2-oxoisovalerate dehydrogenase E2 component (dihydrolipoyl transacylase): 125812315.
(4) Enzyme N6-(dihydrolipoyl)lysine <=> Enzyme N6-(lipoyl)lysine. Enzyme N6-(dihydrolipoyl)lysine + NAD+ <=> Enzyme N6-(lipoyl)lysine + NADH + H+ (R07618, EC 1.8.1.4). Catalysed by dihydrolipoyl dehydrogenase: 125828709.
(5) From the product of step 3: 3-Methylbutanoyl-CoA <=> 3-Methylcrotonyl-CoA. Reaction R04095.
(6) 3-Methylcrotonyl-CoA <=> 3-Methylglutaconyl-CoA. Reaction R04138.
(7) 3-Methylglutaconyl-CoA <=> (S)-3-Hydroxy-3-methylglutaryl-CoA. (S)-3-Hydroxy-3-methylglutaryl-CoA <=> 3-Methylglutaconyl-CoA + H2O (R02085, EC 4.2.1.18). Catalysed by methylglutaconyl-CoA hydratase: 125826397.
(8) (S)-3-Hydroxy-3-methylglutaryl-CoA <=> Acetoacetate. Reaction R01360.

[Reaction sequence 8 (genes listed for only part of it)]
(1) L-Aspartate <=> 4-Phospho-L-aspartate. ATP + L-Aspartate <=> ADP + 4-Phospho-L-aspartate (R00480, EC 2.7.2.4). Catalysed by aspartate kinase: 125813138.
(2) 4-Phospho-L-aspartate <=> L-Aspartate 4-semialdehyde. L-Aspartate 4-semialdehyde + Orthophosphate + NADP+ <=> 4-Phospho-L-aspartate + NADPH + H+ (R02291, EC 1.2.1.11). Catalysed by aspartate-semialdehyde dehydrogenase: 125813147.
(3) L-Aspartate 4-semialdehyde <=> (2S,4S)-4-Hydroxy-2,3,4,5-tetrahydrodipicolinate. Reaction R10147.
(4) (2S,4S)-4-Hydroxy-2,3,4,5-tetrahydrodipicolinate <=> 2,3,4,5-Tetrahydrodipicolinate. 2,3,4,5-Tetrahydrodipicolinate + NAD+ + H2O <=> (2S,4S)-4-Hydroxy-2,3,4,5-tetrahydrodipicolinate + NADH + H+ (R04198, EC 1.17.1.8). Catalysed by 4-hydroxy-tetrahydrodipicolinate reductase: 125816241. Alternatively: 2,3,4,5-Tetrahydrodipicolinate + NADP+ + H2O <=> (2S,4S)-4-Hydroxy-2,3,4,5-tetrahydrodipicolinate + NADPH + H+ (R04199, EC 1.17.1.8). Catalysed by 4-hydroxy-tetrahydrodipicolinate reductase: 125816241.
(5) 2,3,4,5-Tetrahydrodipicolinate <=> LL-2,6-Diaminoheptanedioate. Reaction R07613.
(6) LL-2,6-Diaminoheptanedioate <=> meso-2,6-Diaminoheptanedioate (R02735, EC 5.1.1.7). Catalysed by diaminopimelate epimerase: 125833403.
(7) meso-2,6-Diaminoheptanedioate <=> L-Lysine. Reaction R00451.

[Reaction sequence 9]
(1) GTP <=> (8S)-3',8-Cyclo-7,8-dihydroguanosine 5'-triphosphate. GTP + S-Adenosyl-L-methionine + Reduced acceptor <=> (8S)-3',8-Cyclo-7,8-dihydroguanosine 5'-triphosphate + 5'-Deoxyadenosine + L-Methionine + Acceptor (R09394, EC 4.1.99.22). Catalysed by GTP 3',8-cyclase: 125833726.
(2) (8S)-3',8-Cyclo-7,8-dihydroguanosine 5'-triphosphate <=> Precursor Z. (8S)-3',8-Cyclo-7,8-dihydroguanosine 5'-triphosphate + H2O <=> Precursor Z + Diphosphate (R11372, EC 4.6.1.17). Catalysed by cyclic pyranopterin monophosphate synthase: 125831721.
(3) Precursor Z <=> Molybdopterin. Precursor Z + 2 Thiocarboxy-[sulfur-carrier protein] <=> Molybdopterin + 2 Sulfur-carrier protein (R09395, EC 2.8.1.12). Catalysed by molybdopterin synthase catalytic subunit: 125807853.
(4) Molybdopterin <=> Adenylated molybdopterin. ATP + Molybdopterin <=> Diphosphate + Adenylated molybdopterin (R09726, EC 2.7.7.75). Catalysed by gephyrin: 125812559.
(5) Adenylated molybdopterin <=> Molybdoenzyme molybdenum cofactor. Adenylated molybdopterin + Molybdate <=> Molybdoenzyme molybdenum cofactor + AMP + H2O (R09735, EC 2.10.1.1). Catalysed by gephyrin: 125812559.

[Reaction sequence 10 (genes listed for only part of it)]
(1) Oxaloacetate <=> Phosphoenolpyruvate. ATP + Oxaloacetate <=> ADP + Phosphoenolpyruvate + CO2 (R00341, EC 4.1.1.49). Catalysed by phosphoenolpyruvate carboxykinase (ATP): 125819886, 125840806.
(2) Phosphoenolpyruvate <=> 2-Phospho-D-glycerate. Reaction R00658.
(3) 2-Phospho-D-glycerate <=> 3-Phospho-D-glycerate (R01518, EC 5.4.2.11, 5.4.2.12). Catalysed by 2,3-bisphosphoglycerate-independent phosphoglycerate mutase: 125835430; 2,3-bisphosphoglycerate-dependent phosphoglycerate mutase: 125840187.
(4) 3-Phospho-D-glycerate <=> 3-Phospho-D-glyceroyl phosphate. ATP + 3-Phospho-D-glycerate <=> ADP + 3-Phospho-D-glyceroyl phosphate (R01512, EC 2.7.2.3). Catalysed by phosphoglycerate kinase: 125809452, 125825499.
(5) 3-Phospho-D-glyceroyl phosphate <=> D-Glyceraldehyde 3-phosphate. Reaction R01061 or R01063.
(6) D-Glyceraldehyde 3-phosphate <=> Glycerone phosphate. Reaction R01015.
(7) Glycerone phosphate + D-Glyceraldehyde 3-phosphate <=> D-Fructose 1,6-bisphosphate. Reaction R01068.
(8) D-Fructose 1,6-bisphosphate <=> D-Fructose 6-phosphate. D-Fructose 1,6-bisphosphate + H2O <=> D-Fructose 6-phosphate + Orthophosphate (R00762, EC 3.1.3.11). Catalysed by fructose-1,6-bisphosphatase I: 125816258.

[Reaction sequence 11 (genes listed for only part of it)]
(1) Acetyl-CoA <=> Acetoacetyl-CoA. Reaction R00238 (125808743), as in step 28 of reaction sequence 1.
(2) Acetoacetyl-CoA + Acetyl-CoA <=> (S)-3-Hydroxy-3-methylglutaryl-CoA. (S)-3-Hydroxy-3-methylglutaryl-CoA + CoA <=> Acetyl-CoA + H2O + Acetoacetyl-CoA (R01978, EC 2.3.3.10). Catalysed by hydroxymethylglutaryl-CoA synthase: 125834663.
(3) (S)-3-Hydroxy-3-methylglutaryl-CoA <=> (R)-Mevalonate. Reaction R02082.
(4) (R)-Mevalonate <=> (R)-5-Phosphomevalonate. ATP + (R)-Mevalonate <=> ADP + (R)-5-Phosphomevalonate (R02245, EC 2.7.1.36). Catalysed by mevalonate kinase: 125816024.
(5) (R)-5-Phosphomevalonate <=> (R)-5-Diphosphomevalonate. ATP + (R)-5-Phosphomevalonate <=> ADP + (R)-5-Diphosphomevalonate (R03245, EC 2.7.4.2). Catalysed by phosphomevalonate kinase: 125825031.
(6) (R)-5-Diphosphomevalonate <=> Isopentenyl diphosphate. Reaction R01121.
(7) Isopentenyl diphosphate <=> Dimethylallyl diphosphate. Reaction R01123.

[Reaction sequence 12]
(1) sn-Glycerol 3-phosphate <=> 1-Acyl-sn-glycerol 3-phosphate. sn-Glycerol 3-phosphate + Acyl-CoA <=> 1-Acyl-sn-glycerol 3-phosphate + CoA (R00851, EC 2.3.1.15). Catalysed by glycerol-3-phosphate O-acyltransferase: 125827183.
(2) 1-Acyl-sn-glycerol 3-phosphate <=> Phosphatidate. Phosphatidate + CoA <=> 1-Acyl-sn-glycerol 3-phosphate + Acyl-CoA (R02241, EC 2.3.1.51). Catalysed by lysophospholipid acyltransferase: 125834673.
(3) Phosphatidate <=> 1,2-Diacyl-sn-glycerol. Phosphatidate + H2O <=> 1,2-Diacyl-sn-glycerol + Orthophosphate (R02239, EC 3.1.3.4). Catalysed by phosphatidate phosphatase LPIN: 125806978, 125833343.
(4) 1,2-Diacyl-sn-glycerol <=> Triacylglycerol. Triacylglycerol + CoA <=> 1,2-Diacyl-sn-glycerol + Acyl-CoA (R02251, EC 2.3.1.20). Catalysed by diacylglycerol O-acyltransferase 1: 125811663; diacylglycerol O-acyltransferase 2, plant: 125836563; diacylglycerol O-acyltransferase 3, plant: 125828701.

[Reaction sequence 13 (genes listed for only part of it)]
(1) D-Glucose 1-phosphate <=> UDP-glucose. UTP + D-Glucose 1-phosphate <=> Diphosphate + UDP-glucose (R00289, EC 2.7.7.64, 2.7.7.9). Catalysed by UDP-sugar pyrophosphorylase: 125834091; UTP---glucose-1-phosphate uridylyltransferase: 125819244.
(2) UDP-glucose <=> Amylose. UDP-glucose + Amylose <=> UDP + Amylose (R00292, EC 2.4.1.242). Catalysed by granule-bound starch synthase: 125826610.
(3) From the substrate of step 1: D-Glucose 1-phosphate <=> ADP-glucose. ATP + D-Glucose 1-phosphate <=> Diphosphate + ADP-glucose (R00948, EC 2.7.7.27). Catalysed by glucose-1-phosphate adenylyltransferase: 125816648.
(4) ADP-glucose <=> Amylose. ADP-glucose + Amylose <=> ADP + Amylose (R02421, EC 2.4.1.242). Catalysed by granule-bound starch synthase: 125826610.
(5) Amylose <=> Starch. Reaction R02110.

Name of this pathway: Metabolic pathways - Solanum verrucosum
KEGG pathway sver01100
Class: Pathway map
